Cardiolipin Biosynthesis CL(a-13:0/i-13:0/18:2(9Z,11Z)/23:0) (SMP0433454)

Organism: Mus musculus
Category: Metabolite Pathway / Metabolic

Description:
Cardiolipin (CL) is an important component of the inner mitochondrial membrane where it constitutes about 20% of the total lipid composition. It is essential for the optimal function of numerous enzymes that are involved in mitochondrial energy metabolism (Wikipedia). Cardiolipin biosynthesis occurs mainly in the mitochondria, but there also exists an alternative synthesis route for CDP-diacylglycerol that takes place in the endoplasmic reticulum. This second route may supplement this pathway. All membrane-localized enzymes are coloured dark green in the image. First, dihydroxyacetone phosphate (or glycerone phosphate) from glycolysis is used by the cytosolic enzyme glycerol-3-phosphate dehydrogenase [NAD(+)] to synthesize sn-glycerol 3-phosphate. Second, the mitochondrial outer membrane enzyme glycerol-3-phosphate acyltransferase esterifies an acyl-group to the sn-1 position of sn-glycerol 3-phosphate to form 1-acyl-sn-glycerol 3-phosphate (lysophosphatidic acid or LPA). Third, the enzyme 1-acyl-sn-glycerol-3-phosphate acyltransferase converts LPA into phosphatidic acid (PA or 1,2-diacyl-sn-glycerol 3-phosphate) by esterifying an acyl-group to the sn-2 position of the glycerol backbone. PA is then transferred to the inner mitochondrial membrane to continue cardiolipin synthesis. Fourth, magnesium-dependent phosphatidate cytidylyltransferase catalyzes the conversion of PA into CDP-diacylglycerol. Fifth, CDP-diacylglycerol--glycerol-3-phosphate 3-phosphatidyltransferase synthesizes phosphatidylglycerophosphate (PGP). Sixth, phosphatidylglycerophosphatase and protein-tyrosine phosphatase dephosphorylates PGP to form phosphatidylglycerol (PG). Last, cardiolipin synthase catalyzes the synthesis of cardiolipin by transferring a phosphatidyl group from a second CDP-diacylglycerol to PG. It requires a divalent metal cation cofactor.

References:
PMID 3027100, PMID 3755721, PMID 3015943, PMID 1721057, PMID 16682971, PMID 16141072